De Novo Triacylglycerol Biosynthesis TG(20:0/15:0/a-25:0) (SMP0101829, PW102869)

Organism: Mus musculus
Category: Metabolic
Propagated by homology from PW034580

Description:
A triglyceride (TG, triacylglycerol, TAG, or triacylglyceride) is an ester derived from glycerol and three fatty acids. Triglycerides are the main constituents of body fat in humans and other animals, as well as vegetable fat. They are also present in the blood to enable the bidirectional transference of adipose fat and blood glucose from the liver, and are a major component of human skin oils (Wikipedia). De novo biosynthesis of triglycerides is also known as the phosphatidic acid pathway, and it is mainly associated with the liver and adipose tissue. All membrane-localized enzymes are coloured dark green in the image. First, dihydroxyacetone phosphate (or glycerone phosphate) from glycolysis is used by the cytosolic enzyme glycerol-3-phosphate dehydrogenase [NAD(+)] to synthesize sn-glycerol 3-phosphate. Second, the mitochondrial outer membrane enzyme glycerol-3-phosphate acyltransferase esterifies an acyl-group to the sn-1 position of sn-glycerol 3-phosphate to form 1-acyl-sn-glycerol 3-phosphate (lysophosphatidic acid or LPA). The next three steps are localized to the endoplasmic reticulum membrane. The enzyme 1-acyl-sn-glycerol-3-phosphate acyltransferase converts LPA into phosphatidic acid (1,2-diacyl-sn-glycerol 3-phosphate) by esterifying an acyl-group to the sn-2 position of the glycerol backbone. Next, magnesium-dependent phosphatidate phosphatase catalyzes the conversion of phosphatidic acid into diacylglycerol. Last, the enzyme diacylglycerol O-acyltransferase synthesizes triacylglycerol from diacylglycerol and a fatty acyl-CoA.

Proteins:
Diacylglycerol O-acyltransferase 1 (Dgat1, Q9Z2A7); Glycerol-3-phosphate acyltransferase 1, mitochondrial (Gpam, Q61586); Phosphatidate phosphatase LPIN1 (Lpin1, Q91ZP3); 1-acyl-sn-glycerol-3-phosphate acyltransferase beta (Agpat2, Q8K3K7); Glycerol-3-phosphate dehydrogenase [NAD(+)], cytoplasmic (Gpd1, P13707)

Metabolites:
Anteisopentacosanoyl-CoA; Coenzyme A; DG(20:0/15:0/0:0); Dihydroxyacetone phosphate; Eicosanoyl-CoA; Glycerol 3-phosphate; Hydrogen Ion; LPA(20:0/0:0); NAD; NADH; PA(20:0/15:0); Pentadecanoyl-CoA; Phosphate; TG(20:0/15:0/a-25:0); Water

Reactions and transport:
1. NADH + Dihydroxyacetone phosphate + Hydrogen Ion => NAD + Glycerol 3-phosphate; catalyst: Glycerol-3-phosphate dehydrogenase [NAD(+)], cytoplasmic (Gpd1)
2. Eicosanoyl-CoA + Glycerol 3-phosphate => Coenzyme A + LPA(20:0/0:0); catalyst: Glycerol-3-phosphate acyltransferase 1, mitochondrial (Gpam)
3. Transport: LPA(20:0/0:0) [Mitochondrial Outer Membrane] => LPA(20:0/0:0) [Endoplasmic Reticulum Membrane]
4. LPA(20:0/0:0) + Pentadecanoyl-CoA => Coenzyme A + PA(20:0/15:0); catalyst: 1-acyl-sn-glycerol-3-phosphate acyltransferase beta (Agpat2)
5. Water + PA(20:0/15:0) => DG(20:0/15:0/0:0) + Phosphate; catalyst: Phosphatidate phosphatase LPIN1 (Lpin1)
6. Anteisopentacosanoyl-CoA + DG(20:0/15:0/0:0) => Coenzyme A + TG(20:0/15:0/a-25:0); catalyst: Diacylglycerol O-acyltransferase 1 (Dgat1)

Linked pathways:
Glycolysis via Dihydroxyacetone phosphate

References:
PMID 8944226